AGORA 1.03 Campylobacter jejuni jejuni 81-176: ROS detoxification
Organism: Campylobacter jejuni jejuni 81-176
3 reactions and 3 genes.

- 2 H+ + 2 superoxide => Hydrogen peroxide + O2 in the cytosol. Superoxide Dismutase (EC 1.15.1.1), encoded by 6666666.58933.peg.225.
- Hydrogen peroxide + Reduced thioredoxin => 2 H2O + Oxidized thioredoxin in the cytosol. hydrogen peroxide reductase (thioredoxin) (EC 1.11.1.15, 1.11.1.16), encoded by 6666666.58933.peg.204.
- 2 Hydrogen peroxide => 2 H2O + O2 in the cytosol. Hydrogen-Peroxide:Hydrogen-Peroxide Oxidoreductase Ec:1.11.1.6, encoded by 6666666.58933.peg.1377.